One subsystem of AGORA2 Salmonella enterica subsp enterica serovar Agona str 55 U 08, a genome-scale metabolic model of Salmonella enterica subsp enterica serovar Agona str 55 U 08, version 2.01: 20 reactions and 30 genes.

1. 3, 4-Dihydroxyphenylethyleneglycol:NAD+ Oxidoreductase, EC 1.1.1.1
   3,4-Dihydroxymandelaldehyde + H+ + NADH <-> 3,4-Dihydroxyphenylethyleneglycol + NAD+  (cytosol)
   Genes: SA55_RS16125 or SA55_RS26575 or WP_000152567.1 or WP_000864936.1 or SA55_RS17045

2. 3-Hydroxyphenylacetate,NADH:oxygen oxidoreductase (3-hydroxylating), EC 1.14.13.3
   3-Hydroxyphenylacetate + H+ + NADH + O2 -> (3,4-dihydroxyphenyl)acetate + H2O + NAD+  (cytosol)
   Genes: SA55_RS21040

3. 3,4-dihydroxyphenylacetate 2,3-dioxygenase, EC 1.13.11.15
   (3,4-dihydroxyphenyl)acetate + O2 -> 5-Carboxymethyl-2-hydroxymuconate semialdehyde + H+  (cytosol)
   Genes: (SA55_RS21060 or WP_000516978.1) or (WP_000516978.1 or SA55_RS21060)

4. 4 carboxy 2 hydroxymuconate 6 semialdehyde dehydrogenase, EC 1.1.1.312
   5-Carboxymethyl-2-hydroxymuconate semialdehyde + H2O + NAD+ -> 5-Carboxymethyl-2-hydroxymuconate + 2 H+ + NADH  (cytosol)
   Genes: SA55_RS21055 or WP_000723524.1

5. 5 carboxymethyl 2 hydroxymuconate delta isomerase, EC 5.3.3.10
   5-Carboxymethyl-2-hydroxymuconate <-> 5-Carboxy-2-oxohept-3-enedioate  (cytosol)
   Genes: SA55_RS21065

6. 5 carboxy 2 oxohept 3 enedioate decarboxylation, EC 4.1.1.68
   5-Carboxy-2-oxohept-3-enedioate + H+ -> 2-Hydroxyhepta-2-4-dienedioate + CO2  (cytosol)
   Genes: SA55_RS21050

7. 2-hydroxyhepta-2,4-diene-1,7-dioate isomerase, EC 4.1.1.68
   2-Hydroxyhepta-2-4-dienedioate <-> 2-Oxohept-3-ene-1,7-dioate  (cytosol)
   Genes: WP_000679210.1 or SA55_RS21050

8. 2-oxo-hept-3-ene-1,7-dioate hydratase, EC 4.2.1.-
   2-Oxohept-3-ene-1,7-dioate + H2O -> 2,4-Dihydroxyhept-2-enedioate  (cytosol)
   Genes: SA55_RS21070 or WP_000884794.1

9. 2,4-dihydroxyhept-2-ene-1,7-dioic acid aldolase, EC 4.1.2.52
   2,4-Dihydroxyhept-2-enedioate -> Pyruvate + Succinic semialdehyde  (cytosol)
   Genes: SA55_RS21075

10. Gentisate:oxygen 1,2-oxidoreductase (decyclizing)
   2,5-dihydroxybenzoate + O2 <-> H+ + Maleylpyruvate  (cytosol)
   Genes: SA55_RS23255 or WP_001289857.1

11. 3-Maleylpyruvate cis-trans-isomerase
   Maleylpyruvate <-> 3-Fumarylpyruvate  (cytosol)
   Genes: WP_000861341.1 or WP_000969432.1

12. Arogenate dehydrogenase (NAD+), EC 1.3.1.43
   L-Arogenate + NAD+ <-> CO2 + NADH + L-tyrosine  (cytosol)
   Genes: 1265663.3.2986_10_23.peg

13. 2-iminoacetate synthase
   S-Adenosyl-L-methionine + NADPH + L-tyrosine <-> 5-Deoxyadenosine + H+ + Iminoglycine + L-methionine + NADP+ + p-Cresol  (cytosol)
   Genes: 1265663.3.4693.peg

14. Tyrosine Transaminase, EC 2.6.1.1, 2.6.1.5, 2.6.1.57, 2.6.1.9
   2-Oxoglutarate + L-tyrosine <-> 3-(4-hydroxyphenyl)pyruvate + L-glutamate  (cytosol)
   Genes: 1265663.3.2112_21.peg or 1265663.3.2894_16.peg or 1265663.3.3129_21.peg or 1265663.3.3559_20.peg

15. 4-Hydroxyphenylpyruvate:oxygen oxidoreductase (decarboxylating)
   2 3-(4-hydroxyphenyl)pyruvate + O2 -> 2 4-hydroxyphenylacetate + 2 CO2  (cytosol)
   Genes: WP_000815324.1

16. 4-hydroxyphenylacetate,nadh[c]:oxygen oxidoreductase (3-hydroxylating), EC 1.14.13.3
   4-hydroxyphenylacetate + H+ + NADH + O2 -> (3,4-dihydroxyphenyl)acetate + H2O + NAD+  (cytosol)
   Genes: SA55_RS21040

17. prephenate dehydrogenase, EC 1.3.1.12
   NAD+ + Prephenate -> 3-(4-hydroxyphenyl)pyruvate + CO2 + NADH  (cytosol)
   Genes: 1265663.3.2986_10_23.peg

18. PrephenateNADP+ oxidoreductase(decarboxylating), EC 1.3.1.13
   NADP+ + Prephenate -> 3-(4-hydroxyphenyl)pyruvate + CO2 + NADPH  (cytosol)
   Genes: SA55_RS20185

19. ATP:[protein]-L-tyrosine O-phosphotransferase (receptor-type)
   ATP + H+ + Protein tyrosine <-> Protein Tyrosine Phosphate + ADP  (cytosol)
   Genes: WP_001145339.1

20. Catechol O-Methyltransferase, EC 2.1.1.6
   S-Adenosyl-L-methionine + Tyramine -> N-methyltyraminium + S-Adenosyl-L-homocysteine + H+  (cytosol)
   Genes: SA55_RS22490

Subsystem: Tyrosine metabolism